One subsystem of 82135.84 (emmamglass/bacterialvaginosis_interactions), a genome-scale metabolic model of Fannyhessea vaginae: 3 reactions and 5 genes.
The model file names no subsystems; reactions are grouped by the subsystem or pathway that their identifiers have in BiGG, VMH, KEGG or MetaCyc, so a group may be only a fragment of its pathway.
Gene identifiers with a prefix, such as ols:Olsu_0063, appear to be sequence matches in KEGG and can belong to other species.

1. Fructose-Bisphosphate Aldolase, Putative, EC 4.1.2.13
   Glycerone-phosphate + Glyceraldehyde3-phosphate <-> D-fructose-1,6-bisphosphate  (cytosol)
   Genes: ols:Olsu_0063 or ols:Olsu_0682 or ols:Olsu_0112

2. Phosphofructokinase, EC 2.7.1.11
   ATP + D-fructose-6-phosphate <-> ADP + H+ + D-fructose-1,6-bisphosphate  (cytosol)
   Genes: ols:Olsu_0536

3. 5,10-methylenetetrahydromethanopterin:glycine hydroxymethyltransferase, EC 2.1.2.-, 2.1.2.1
   H4MPT + L-Serine <-> 5,10-Methylenetetrahydromethanopterin + H2O + Glycine  (cytosol)
   Genes: fnc:HMPREF0946_01282

Subsystem: Methane metabolism